1496.897 (emmamglass/PATHGENN): Reactions with no subsystem
Organism: Clostridioides difficile
92 reactions and 186 genes.
The model names genes by KEGG entries, such as mev:Metev_1159. These are probably homologs, not this organism's own genes.

1. Pled, EC 2.7.7.65
   2 GTP ⇌ 2 PPi + 2 H+ + cdiGMP  (cytosol)
   Genes: mev:Metev_1159 or ddf:DEFDS_0740 or pht:BLM14_10260 or nap:C3L23_05350 or minf:MESINF_0020 or aell:AELL_1564 or mac:MA_2445 or mmaz:MmTuc01_3093 or pcar:PC2016_2763 or tjr:TherJR_1765 or nap:C3L23_00405 or acp:A2cp1_2397 or cck:Ccar_23495 or wen:wHa_01880 or aar:Acear_0873 or ful:C4N20_05215 or ckl:CKL_0705 or mls:MSLAZ_1145 or cthd:CDO33_10005 or mpli:E1742_00420 or hebr:AEBR_0662 or mpz:Marpi_0688 or clj:CLJU_c28290 or mbu:Mbur_2108 or brn:D1F64_13535 or dei:C4375_17490 or gtl:EP073_00665 or mfz:AOB57_012800 or ahs:AHALO_2094 or apai:APAC_1791 or mgm:Mmc1_2943 or mpy:Mpsy_3013 or afl:Aflv_1936 or pseg:D3H65_14115 or mbu:Mbur_1899 or csq:CSCA_1944 or kst:KSMBR1_1896 or cpaf:C6V80_04745 or arc:ABLL_1602 or ome:OLMES_3581 or emt:CPZ25_011810 or pdc:CDIF630_00650 or orm:HTY61_05640 or siv:SSIL_1915

2. Phosphodiesterase (Misleading), EC 3.1.4.52
   H2O + cdiGMP ⇌ 5'-Phosphoguanylyl(3'->5')guanosine + H+  (cytosol)
   Genes: esc:Entcl_0775 or vas:GT360_09370 or ksc:CD178_02739 or lbq:CKQ53_14005 or cko:CKO_00437 or kna:B0W47_00965 or pzu:PHZ_c0552

3. ATP:adenylylsulfate 3'-phosphotransferase, EC 2.7.1.25
   Adenylylselenate + ATP ⇌ 3'-Phosphoadenylylselenate + ADP + H+  (cytosol)
   Genes: azz:DEW08_13305 or cace:CACET_c13400 or siw:GH266_22410 or age:AA314_06455 or dvn:HQ394_03370

4. O3-Acetyl-L-serine acetate-lyase (adding hydrogen sulfide), EC 2.5.1.47, 2.5.1.49
   H2S2O3 + O-Acetyl-L-serine + trdrd ⇌ Sulfite + Acetate + H+ + L-Cysteine + trdox  (cytosol)
   Genes: cdf:CD630_16650 or cdf:CD630_15940 or pfla:Pflav_073950 or cdf:CD630_18250

5. Citrate Oxaloacetate-Lyase (Forming Acetate From The Pro-S Carboxymethyl Group Of Citrate), EC 4.1.3.6
   Citrate ⇌ Acetate + Oxaloacetate  (cytosol)
   Genes: rhb:NY08_5174

6. Hydrogen Sulfide Nadp Oxidoreductase
   3 H2O + NADP + H2S ⇌ NADPH + 5 H+ + Sulfite  (cytosol)
   Genes: cdf:CD630_22330 or cdf:CD630_22320 or cdf:CD630_22310 or tsh:Tsac_1655

7. Protein biosynthesis
   0.5 L-Leucine + 0.5 L-Valine + 0.5 L-Alanine + 0.25 L-Arginine + 0.5 L-Asparagine + 0.5 L-Aspartate + 0.05 L-Cysteine + 0.25 L-Glutamine + 0.5 L-Glutamate + 0.5 Glycine + 0.05 L-Histidine + 0.5 L-Isoleucine + 0.5 L-Lysine + 0.25 L-Methionine + 0.5 L-Phenylalanine + 0.25 L-Proline + 0.5 L-Serine + 0.5 L-Threonine + 0.05 L-Tryptophan + 0.25 L-Tyrosine + H2O + 20 ATP → Protein biosynthesis + 20 ADP + 20 Phosphate  (cytosol)

8. Biomass Reaction
   0.4 Protein biosynthesis + 0.15 RNA transcription + 0.05 DNA replication + 0.05 Lipid + 0.2 Cofactor Pool + 20 H2O + 20 ATP → Biomass + 20 ADP + 20 Phosphate  (cytosol)

9. Diphthine:ammonia ligase (ADP-forming), EC 6.3.1.14, 6.3.2.22
   Diphthine + ATP + NH3 ⇌ Diphthamide + ADP + Phosphate + H+  (cytosol)
   Genes: pdc:CDIF630_01578

10. N-Acetylmuramoyl-Ala amidohydrolase, EC 3.5.1.28
   N-Acetylmuramoyl-Ala + H2O ⇌ N-Acetyl-D-muramoate + L-Alanine  (cytosol)
   Genes: carg:RSJ17_09820 or cdf:CD630_18980 or csq:CSCA_5254 or ctyk:CTK_C04620 or micg:GJV80_20440 or cdrk:B9W14_18950 or roc:HF520_02550 or cbol:CGC65_22710 or dsy:DSY2648 or cpo:COPRO5265_1143 or cdc:CD196_0116 or pdc:CDIF630_03024 or pdc:CDIF630_02416 or coh:EAV92_05330 or cdc:CD196_1488 or bacq:DOE78_23035 or cck:Ccar_24605 or pdc:CDIF630_03047 or aur:HMPREF9243_1865 or cno:NT01CX_2157 or cdf:CD630_07840 or aqt:FN924_06715 or cbk:CLL_A3205 or cdf:CD630_35630 or meku:HUW50_01510 or phx:KGNDJEFE_00736 or carg:RSJ17_10895 or cdf:CD630_27840 or ctyk:CTK_C04630 or dor:Desor_4024 or cdc:CD196_2625 or hmo:HM1_2867 or pek:FFJ24_018405

11. 6-Phospho-Beta-D-Glucosyl-(1->4)-D-Glucose 6-Phosphoglucohydrolase, EC 3.2.1.86
   cellobiose 6-phoshate + H2O ⇌ beta-D-Glucose + beta-D-Glucose 6-phosphate  (cytosol)
   Genes: cdf:CD630_28820 or cdf:CD630_31360 or cdf:CD630_03890 or cdf:CD630_31150 or cdf:CD630_30950 or cdc:CD196_2927 or cdf:CD630_31240 or cdf:CD630_08180 or pdc:CDIF630_03362

12. NADH:(quinone-acceptor) oxidoreductase, EC 1.6.5.2
   Vitamin K + NADH + H+ ⇌ Reduced Vitamin K + NAD  (cytosol)
   Genes: cdc:CD196_1330 or dwd:DSCW_49790 or dat:HRM2_16600 or dto:TOL2_C35980 or mhi:Mhar_2273 or bbp:BBPR_1114 or cdf:CD630_08100 or rpj:N234_36945

13. Dihydrolipoamide Dehydrogenase, EC 1.8.1.4
   Dihydrolipoamide + NAD ⇌ Lipoamide + NADH + H+  (cytosol)
   Genes: cdf:CD630_07230 or cdc:CD196_0040

14. 3-Methyl-2-Oxobutanoate:Lipoamide Oxidoreductase(Decarboxylating And Acceptor-2-Methylpropanoylating), EC 1.2.4.4
   H+ + 3-Methyl-2-oxobutanoate + Lipoamide → S-(2-Methylpropionyl)-dihydrolipoamide + CO2  (cytosol)
   Genes: vbs:EGM51_15505

15. 2-oxoisovalerate dehydrogenase, putative / 3-methyl-2-oxobutanoate dehydrogenase, putative / branched-chain alpha-keto acid dehydrogenase E1 alpha subunit, putative, EC 1.2.4.4
   2-Oxo-3-methylvalerate + H+ + Lipoamide ⇌ S-(2-Methylbutanoyl)-dihydrolipoamide + CO2  (cytosol)
   Genes: vbs:EGM51_15505

16. PYRUVATEDECARB-RXN, EC 1.2.4.1
   Pyruvate + H+ + Lipoamide → S-Acetyldihydrolipoamide + CO2  (cytosol)
   Genes: lgo:JCM16774_1759 or lhf:JCM16775_0837

17. Cyanoglycoside glucohydrolase, EC 3.2.1.21
   Cyanoglycoside + H2O ⇌ Cyanohydrin + D-Glucose  (cytosol)
   Genes: now:GBF35_11770 or noa:BKM31_32915

18. precorrin-6Y C5,15-methyltransferase (decarboxylating), EC 2.1.1.132
   Cobalt-precorrin 6B + 2 S-Adenosyl-L-methionine ⇌ Cobalt-precorrin 8 + CO2 + 2 S-Adenosyl-homocysteine + H+  (cytosol)
   Genes: mif:Metin_0155 or mfs:MFS40622_0928 or cdf:CD630_34270 or cdf:CD630_34280

19. Purine-Nucleoside:Phosphate Ribosyltransferase, EC 2.4.2.1
   Purine + Ribose 1-phosphate → Nebularine + Phosphate  (cytosol)
   Genes: ols:Olsu_1422 or cdc:CD196_1084

20. UDP-glucose:ditrans,octacis-undecaprenyl-phosphate glucose phosphotransferase, EC 2.7.8.31
   (2Z,6Z,10Z,14Z,18Z,22Z,26Z,30Z,34E,38E)-3,7,11,15,19,23,27,31,35,39,43-undecamethyltetratetraconta-2,6,10,14,18,22,26,30,34,38,42-undecaen-1-yl phosphate + UDP-glucose ⇌ alpha-D-Glucopyranosyl-diphospho-ditrans,octacis-undecaprenol + UMP  (cytosol)
   Genes: pbor:BSF38_00473

21. Atp:L-Selenomethione S-Adenosyltransferase, EC 2.5.1.6
   Selenomethionine + H2O + ATP ⇌ Se-Adenosylselenomethionine + Phosphate + PPi + H+  (cytosol)
   Genes: cdf:CD630_01300

22. 2-Propyn-1-al:NAD+ oxidoreductase, EC 1.2.1.3
   2-Propyn-1-al + H2O + NAD ⇌ Propynoate + NADH + 2 H+  (cytosol)
   Genes: cdf:CD630_22060

23. [enzyme]-S-sulfanylcysteine:tRNA-uridine sulfurtransferase(ATP-hydrolysing), EC 2.8.1.4
   tRNA uridine + C15812 + ATP ⇌ tRNA containing s2U + C15811 + PPi + AMP  (cytosol)
   Genes: rxy:Rxyl_1354 or pdc:CDIF630_01434

24. Monocarboxylic acid amide amidohydrolase, EC 3.5.1.4
   Monocarboxylic acid amide + H2O ⇌ NH3 + Carboxylic acid  (cytosol)
   Genes: vei:Veis_0353 or fbt:D770_25305 or lagg:B0E33_10030

25. CTP:tRNA cytidylyltransferase, EC 2.7.7.72
   tRNA with a 3' cytidine + CTP ⇌ tRNA with a 3' CC + PPi + H+  (cytosol)
   Genes: carg:RSJ17_11065 or taci:TDSAC_1224 or cdf:CD630_24660

26. ATP:tRNA adenylyltransferase, EC 2.7.7.72
   tRNA with a 3' CC + ATP ⇌ tRNA with a 3' CCA end + PPi + H+  (cytosol)
   Genes: carg:RSJ17_11065 or taci:TDSAC_1224 or cdf:CD630_24660

27. ATP:N-acetyl-D-glucosamine 1-phosphotransferase, EC 2.7.1.162
   ATP + N-Acetyl-beta-D-glucosamine ⇌ 2-acetamido-2-deoxy-1-O-phosphonato-alpha-D-glucopyranose + ADP + H+  (cytosol)
   Genes: mro:MROS_1678 or mesp:C1M53_09995

28. 2-oxoglutarate synthase, EC 1.2.7.3
   CO2 + H+ + Succinyl-CoA + Reducedferredoxin ⇌ CoA + 2-Oxoglutarate + Oxidizedferredoxin  (cytosol)
   Genes: cdf:CD630_21991 or pdc:CDIF630_02670 or pdc:CDIF630_02669 or cdf:CD630_01180 or pfu:PF1771 or cdf:CD630_21970 or pdc:CDIF630_02431 or cdf:CD630_01170 or pdc:CDIF630_02672 or cdf:CD630_21980 or cdf:CD630_01160 or cdf:CD630_01150 or pdc:CDIF630_02671

29. (FeFe)-hydrogenase, EC 1.12.7.2, 1.12.99.-
   2 H+ + 2 Reducedferredoxin ⇌ 2 Oxidizedferredoxin + H2  (cytosol)
   Genes: slp:Slip_1534 or pca:Pcar_2502 or ctc:CTC_02417

30. rxn41598_c, EC 1.18.6.2
   12 Reduced-ferredoxins + 40 H2O + 40 ATP + N2 ⇌ 12 Oxidized-ferredoxins + 40 ADP + 40 Phosphate + 2 NH3 + 26 H+ + 3 H2  (cytosol)

31. 3'(2'),5'-BISPHOSPHATE-NUCLEOTIDASE-RXN, EC 3.1.3.7
   H2O + Adenosine 3-5-bisphosphate → Phosphate + AMP  (cytosol)
   Genes: dal:Dalk_2742 or kst:KSMBR1_2007 or oho:Oweho_1258 or txy:Thexy_1257 or pdf:CD630DERM_13110

32. rxn03282, EC 1.1.1.1
   5beta-Cholestane-3alpha,7alpha,26-triol + NAD ⇌ NADH + H+ + 3alpha,7alpha-Dihydroxy-5beta-cholestan-26-al  (cytosol)
   Genes: pfu:PF0075 or toc:Toce_0214

33. 3alpha,7alpha-Dihydroxy-5beta-cholestan-26-al:NAD+ oxidoreductase, EC 1.2.1.3
   3alpha,7alpha-Dihydroxy-5beta-cholestan-26-al + H2O + NAD ⇌ 3alpha,7alpha-Dihydroxy-5beta-cholestanate + NADH + 2 H+  (cytosol)
   Genes: cdf:CD630_22060

34. (5-L-Glutamyl)-Peptide:Se-Methylselenocysteine 5-Glutamyltransferase, EC 2.3.2.2
   Se-Methylselenocysteine + (5-L-Glutamyl)-peptide ⇌ 5-L-Glutamyl-Se-methylselenocysteine + Peptide  (cytosol)
   Genes: cdf:CD630_15340

35. gamma-glutamyltranspeptidase family protein, EC 2.3.2.2
   Leukotriene C4 + H2O ⇌ LTD4 + 2-Aminoglutaric acid  (cytosol)
   Genes: cdf:CD630_15340

36. Gamma Glutamyl Beta Aminopropiononitrile Amidohydrolase
   2-Aminoglutaric acid + H+ + L-3-Cyanoalanine → gamma-Glutamyl-3-aminopropiononitrile + H2O + CO2  (cytosol)
   Genes: cdf:CD630_15340

37. Methanol Hydrogen Peroxide Oxidoreductase, EC 1.11.1.21, 1.11.1.6, 1.11.1.7
   Methanol + H2O2 → Formaldehyde + 2 H2O  (cytosol)
   Genes: rsa:RSal33209_0845

38. Udp Glucose Nad 6 Oxidoreductase
   H2O + NAD + UDP-glucose → UDPglucuronate + NADH + 4 H+  (cytosol)
   Genes: cdf:CD630_27710

39. UDP-N-acetyl-D-glucosamine:protein-O-beta-N-acetyl-D-glucosaminyl transferase, EC 2.4.1.255
   [Protein]-L-serine + UDP-N-acetylglucosamine ⇌ [Protein]-3-O-(N-acetyl-D-glucosaminyl)-L-serine + UDP  (cytosol)
   Genes: aba:Acid345_4728

40. glutathione-disulfide reductase, EC 1.8.1.7
   NADH + H+ + Oxidized glutathione ⇌ NAD + 2 GSH  (cytosol)
   Genes: llm:llmg_2331

41. Aconitate Hydratase, Glyoxysome, EC 4.2.1.3
   Citrate ⇌ Isocitrate  (cytosol)
   Genes: cdf:CD630_08330

42. (S)-2-Acetolactate pyruvate-lyase (carboxylating), EC 2.2.1.6
   2-Hydroxyethyl-ThPP + Pyruvate ⇌ (2S)-2-hydroxy-2-methyl-3-oxobutanoate + TPP  (cytosol)
   Genes: cdf:CD630_15660

43. (S)-2-Aceto-2-hydroxybutanoate pyruvate-lyase (carboxylating), EC 2.2.1.6
   2-Oxobutyrate + 2-Hydroxyethyl-ThPP ⇌ 2-Aceto-2-hydroxybutanoate + TPP  (cytosol)
   Genes: cdf:CD630_15660

44. 2-Acetolactate pyruvate-lyase (carboxylating), EC 2.2.1.6
   Pyruvate + 2-Hydroxyethyl-ThPP ⇌ TPP + ALCTT  (cytosol)
   Genes: cdf:CD630_15660

45. tRNA-guanine:queuine tRNA-ribosyltransferase, EC 2.4.2.29
   Base Q + tRNA guanine ⇌ tRNA queuine + Guanine  (cytosol)
   Genes: cdf:CD630_28020 or psf:PSE_3210

46. Fructokinase, EC 2.7.1.1, 2.7.1.4
   ATP + D-Fructose ⇌ ADP + H+ + D-fructose-6-phosphate  (cytosol)
   Genes: cdf:CD630_18060

47. Nicotinate Nucleotide Pyrophosphate Phosphoribosyltransferase Carboxylating
   H+ + 5 PRPP + 3 Quinolinate → 6 PPi + 13 CO + 3 Nicotinate ribonucleotide  (cytosol)
   Genes: pdc:CDIF630_02610

48. acetyl-CoA:corrinoid protein O-acetyltransferase, EC 2.3.1.169
   Acetyl-CoA + 2 H+ + Corrinoid ⇌ CoA + CO + Methylcorrinoid  (cytosol)
   Genes: cdf:CD630_07280

49. methanethiol:[Co(I) corrinoid protein] Co-methyltransferase
   MTTL + Corrinoid ⇌ H2S + Methylcorrinoid  (cytosol)

50. 4-(phosphonooxy)threonine:NAD oxidoreductase, EC 1.1.1.262
   NAD + 4-(Phosphonooxy)-threonine → NADH + CO2 + 3-Amino-2-oxopropyl phosphate  (cytosol)
   Genes: rhj:HZY79_12550

51. Cytochrome C Oxidase, EC 1.7.2.1, 1.9.3.1
   4 Cytochrome c2+ + O2 + 4 H+ ⇌ 4 Cytochrome c3+ + 2 H2O  (cytosol)
   Genes: hhy:Halhy_4875

52. Histidinol dehydrogenase, EC 1.1.1.23
   H2O + 2 NAD + L-Histidinol ⇌ 2 NADH + 3 H+ + L-Histidine  (cytosol)
   Genes: cdf:CD630_15820

53. Se-Adenosylselenohomocysteine hydrolase, EC 3.3.1.1
   Se-Adenosylselenohomocysteine + H2O ⇌ Selenohomocysteine + Adenosine  (cytosol)
   Genes: prg:RB151_009590

54. Sterol Nadph Oxygen Oxidoreductase 14 Methyl Cleaving
   2 Obtusifoliol + 2 NADPH + 3 O2 → 2 delta8,14 -Sterol + 2 H2O + 2 NADP + 2 Formate + 4 H+  (cytosol)
   Genes: mmob:F6R98_20975

55. Lanosterol Nadph Oxygen Oxidoreductase 14 Methyl Cleaving
   2 Lanosterol + 2 NADPH + 3 O2 → 2 4,4-Dimethyl-5alpha-cholesta-8,14,24-trien-3beta-ol + 2 H2O + 2 NADP + 2 Formate + 4 H+  (cytosol)
   Genes: mmob:F6R98_20975

56. dTDPglucose 4-epimerase, EC 5.1.3.2
   dTDPglucose ⇌ dTDP-galactose  (cytosol)
   Genes: cdc:CD196_2555

57. Protoporphyrinogen oxidase, EC 1.3.3.4
   3 O2 + 6 H+ + ProtoporphyrinogenIX ⇌ 6 H2O + Protoporphyrin  (cytosol)

58. protoporphyrinogen oxidase (anaerobic), EC 1.3.3.4
   3 Fumarate + ProtoporphyrinogenIX ⇌ 3 Succinate + Protoporphyrin  (cytosol)

59. protoporphyrinogen oxidase anaerobic
   ProtoporphyrinogenIX ⇌ 6 H+ + Protoporphyrin  (cytosol)

60. palmitoyl-UDP-glucosyltransferase (monoglucosyl)
   1,2-Diacyl-sn-glycerol dihexadecanoyl + UDP-glucose ⇌ UDP + Monoglucosyl-1,2 dipalmitoylglycerol  (cytosol)

61. Lipid composition
   0.005 Phosphatidylglycerophosphate ditetradecanoyl + 0.005 Phosphatidylglycerophosphate dihexadecanoyl + 0.005 Phosphatidylglycerol dioctadecanoyl + 0.005 Diglucosyl-1,2 dipalmitoylglycerol + 0.005 Monoglucosyl-1,2 dipalmitoylglycerol + 0.005 Diglucosyl-1,2 dimyristoylglycerol + 0.005 Monoglucosyl-1,2 dimyristoylglycerol → Lipid  (cytosol)

62. palmitoyl-UDP-glucosyltransferase (diglucosyl)
   UDP-glucose + Monoglucosyl-1,2 dipalmitoylglycerol ⇌ UDP + Diglucosyl-1,2 dipalmitoylglycerol  (cytosol)

63. Aminotransferase
   L-Tyrosine + 3MOP ⇌ L-Isoleucine + p-hydroxyphenylpyruvate  (cytosol)

64. CDP-Diacylglycerol pyrophostatase (n-C14:0), EC 3.6.1.26
   CDP-1,2-ditetradecanoylglycerol + H2O ⇌ CMP + H+ + 1,2-ditetradecanoyl-sn-glycerol 3-phosphate  (cytosol)

65. 1-tetradecanoyl-sn-glycerol 3-phosphate O-acyltransferase (n-C14:0), EC 2.3.1.51
   1-tetradecanoyl-sn-glycerol 3-phosphate + H+ + Myristoyl-ACP ⇌ 1,2-ditetradecanoyl-sn-glycerol 3-phosphate + ACP  (cytosol)

66. glycerol-3-phosphate acyltransferase (C14:0), EC 2.3.1.15
   Glycerol-3-phosphate + Myristoyl-ACP ⇌ 1-tetradecanoyl-sn-glycerol 3-phosphate + ACP  (cytosol)

67. diacylglycerol kinase (n-C14:0), EC 2.7.1.107
   ATP + 1,2-Diacyl-sn-glycerol ditetradecanoyl ⇌ ADP + 1,2-ditetradecanoyl-sn-glycerol 3-phosphate  (cytosol)

68. stearoyl-CoA desaturase (n-C18:0CoA -> n-C18:1CoA)
   NADPH + O2 + 2 H+ + strcoa ⇌ Octadecenoyl-CoA + 2 H2O + NADP  (cytosol)

69. Fatty acid oxidation (double bond on even num. carbon), peroxisomal
   8 H2O + 8 NAD + NADPH + 8 O2 + 8 CoA + Octadecenoyl-CoA ⇌ 8 NADH + NADP + 9 Acetyl-CoA + 8 H2O2 + 8 H+  (cytosol)

70. Acetyl-Coa Carboxylase (Biotin-Dependent), EC 6.4.1.2
   Carboxybiotin-carboxyl-carrier protein + Acetyl-CoA ⇌ Malonyl-CoA + Holo-[carboxylase]  (cytosol)
   Genes: cdf:CD630_19370 or cdf:CD630_19360

71. B-Ketoacyl Synthetase (Palmitate, N-C16:0)
   14 NADPH + Acetyl-CoA + 20 H+ + 7 Malonyl-CoA → 6 H2O + 14 NADP + 8 CoA + 7 CO2 + Palmitate  (cytosol)

72. Lysophospholipase L2 (2-acylglycerophosphotidate, n-C16:0), EC 3.1.1.5
   2-hexadecanoyl-sn-glycerol 3-phosphate + H2O ⇌ 2 H+ + Glycerol-3-phosphate + Palmitate  (cytosol)

73. Phosphatidylglycerol synthase (n-C16:0), EC 2.7.8.5
   Glycerol-3-phosphate + CDP-1,2-dihexadecanoylglycerol ⇌ CMP + Phosphatidylglycerophosphate dihexadecanoyl  (cytosol)

74. Phosphatidylglycerol synthase (n-C14:0), EC 2.7.8.5
   Glycerol-3-phosphate + CDP-1,2-ditetradecanoylglycerol ⇌ CMP + Phosphatidylglycerophosphate ditetradecanoyl  (cytosol)

75. Lysophospholipase L1 (2-acylglycerophosphotidate, n-C18:0) (periplasm), EC 3.1.1.5
   H2O + 1-octadecanoyl-sn-glycerol 3-phosphate ⇌ H+ + Glycerol-3-phosphate + ocdca  (cytosol)

76. Phospholipase A2 (phosphatidate, n-C18:0) (periplasm), EC 3.1.1.4
   H2O + 1,2-dioctadecanoyl-sn-glycerol 3-phosphate ⇌ 1-octadecanoyl-sn-glycerol 3-phosphate + 2 H+ + ocdca  (cytosol)

77. Phospholipase A1 (phosphatidate, n-C16:0) (periplasm), EC 3.1.1.32
   1,2-dihexadecanoyl-sn-glycerol 3-phosphate + H2O ⇌ H+ + Palmitate + 2-hexadecanoyl-sn-glycerol 3-phosphate  (cytosol)

78. b-ketoacyl synthetase (n-C18:1)
   15 NADPH + Acetyl-CoA + 22 H+ + 8 Malonyl-CoA ⇌ octadecenoate + 7 H2O + 15 NADP + 9 CoA + 8 CO2  (cytosol)

79. Fatty acid oxidation (octadecenoate)
   8 H2O + ATP + 8 NAD + 9 CoA + 7 FAD + octadecenoate ⇌ 8 NADH + PPi + AMP + 9 Acetyl-CoA + 9 H+ + 7 FADH2  (cytosol)

80. Cofactor Pool
   0.005 Mn2+ + 0.005 Na+ + 0.005 Ca2+ + 0.005 K+ + 0.005 BIOT + 0.005 PAN + 0.005 Pyridoxol + 0.005 Folate + 0.005 Nicotinamide + 0.005 ABEE + 0.005 Riboflavin + 0.005 Thiamin + 0.005 Co2+ + 0.005 Mg + 0.005 Fe2+ + 0.005 Cl- + 0.005 Acetyl-CoA + 0.0005 CoA + 0.0005 FAD + 0.005 NAD + 0.005 NADH + 0.005 NADP + 0.005 NADPH + 0.005 ATP + 0.005 ADP + 0.5 Phosphate + 0.005 PPi + 0.005 GTP + 0.005 GDP → Cofactor Pool  (cytosol)

81. Fatty acid oxidation (double bond on even num. carbon), peroxisomal
   Hexadecenoyl-CoA + 7 H2O + 7 NAD + NADPH + 7 O2 + 7 CoA ⇌ 7 NADH + NADP + 8 Acetyl-CoA + 7 H2O2 + 7 H+  (cytosol)

82. biotin carboxylase, EC 6.3.4.14
   ATP + H2CO3 + Holo-[carboxylase] ⇌ ADP + Phosphate + H+ + Carboxybiotin-carboxyl-carrier protein  (cytosol)
   Genes: cdf:CD630_19380

83. diacylglycerol kinase (n-C16:0), EC 2.7.1.107
   ATP + 1,2-Diacyl-sn-glycerol dihexadecanoyl ⇌ ADP + 1,2-dihexadecanoyl-sn-glycerol 3-phosphate  (cytosol)

84. CDP-diacylglycerol synthetase (n-C16:0), EC 2.7.7.41
   CTP + 1,2-dihexadecanoyl-sn-glycerol 3-phosphate ⇌ CDP-1,2-dihexadecanoylglycerol + PPi + H+  (cytosol)

85. DNA replication
   dATP + 0.5 dCTP + TTP + 0.5 dGTP + 4 ATP + H2O → DNA replication + 4 ADP + 4 Phosphate + PPi  (cytosol)

86. Palmitoyl-CoA desaturase (n-C16:0CoA -> n-C16:1CoA)
   NADPH + O2 + 2 H+ + Palmitoyl-CoA ⇌ 2 H2O + NADP + Hexadecenoyl-CoA  (cytosol)

87. myristoyl-UDP-glucosyltransferase (monoglucosyl)
   1,2-Diacyl-sn-glycerol ditetradecanoyl + UDP-glucose ⇌ UDP + Monoglucosyl-1,2 dimyristoylglycerol  (cytosol)

88. myristoyl-UDP-glucosyltransferase (diglucosyl)
   Monoglucosyl-1,2 dimyristoylglycerol + UDP-glucose ⇌ Diglucosyl-1,2 dimyristoylglycerol + UDP  (cytosol)

89. Sodium Pump, EC 3.6.3.9, 7.2.2.l
   2 K+ [extracellular] + H2O [extracellular] + ATP [cytosol] + 3 Na+ [extracellular] ⇌ ADP [cytosol] + Phosphate [cytosol] + H+ [cytosol] + 2 K+ [cytosol] + 3 Na+ [cytosol]

90. RNA transcription
   0.5 CTP + 0.5 UTP + 2 ATP + 0.5 GTP + H2O → RNA transcription + 2 ADP + 2 Phosphate + PPi  (cytosol)

91. cardiolipin hydrolase (periplasm, n-C18:0)
   cardiolipin tetraoctadecanoyl + H2O ⇌ 1,2-dioctadecanoyl-sn-glycerol 3-phosphate + Phosphatidylglycerol dioctadecanoyl  (cytosol)

92. cardiolipin synthase (periplasmic, n-C18:0)
   2 Phosphatidylglycerol dioctadecanoyl ⇌ Glycerol + cardiolipin tetraoctadecanoyl  (cytosol)

Genes: mev:Metev_1159, ddf:DEFDS_0740, pht:BLM14_10260, nap:C3L23_05350, minf:MESINF_0020, aell:AELL_1564, mac:MA_2445, mmaz:MmTuc01_3093, pcar:PC2016_2763, tjr:TherJR_1765, nap:C3L23_00405, acp:A2cp1_2397, cck:Ccar_23495, wen:wHa_01880, aar:Acear_0873, ful:C4N20_05215, ckl:CKL_0705, mls:MSLAZ_1145, cthd:CDO33_10005, mpli:E1742_00420, hebr:AEBR_0662, mpz:Marpi_0688, clj:CLJU_c28290, mbu:Mbur_2108, brn:D1F64_13535, dei:C4375_17490, gtl:EP073_00665, mfz:AOB57_012800, ahs:AHALO_2094, apai:APAC_1791, mgm:Mmc1_2943, mpy:Mpsy_3013, afl:Aflv_1936, pseg:D3H65_14115, mbu:Mbur_1899, csq:CSCA_1944, kst:KSMBR1_1896, cpaf:C6V80_04745, arc:ABLL_1602, ome:OLMES_3581, emt:CPZ25_011810, pdc:CDIF630_00650, orm:HTY61_05640, siv:SSIL_1915, azz:DEW08_13305, cace:CACET_c13400, siw:GH266_22410, age:AA314_06455, dvn:HQ394_03370, cdf:CD630_16650, cdf:CD630_15940, pfla:Pflav_073950, cdf:CD630_18250, pdc:CDIF630_01578, carg:RSJ17_09820, cdf:CD630_18980, csq:CSCA_5254, ctyk:CTK_C04620, micg:GJV80_20440, cdrk:B9W14_18950, roc:HF520_02550, cbol:CGC65_22710, dsy:DSY2648, cpo:COPRO5265_1143, cdc:CD196_0116, pdc:CDIF630_03024, pdc:CDIF630_02416, coh:EAV92_05330, cdc:CD196_1488, bacq:DOE78_23035, cck:Ccar_24605, pdc:CDIF630_03047, aur:HMPREF9243_1865, cno:NT01CX_2157, cdf:CD630_07840, aqt:FN924_06715, cbk:CLL_A3205, cdf:CD630_35630, meku:HUW50_01510, phx:KGNDJEFE_00736, carg:RSJ17_10895, cdf:CD630_27840, ctyk:CTK_C04630, dor:Desor_4024, cdc:CD196_2625, hmo:HM1_2867, pek:FFJ24_018405, cdf:CD630_28820, cdf:CD630_31360, cdf:CD630_03890, cdf:CD630_31150, cdf:CD630_30950, cdc:CD196_2927, cdf:CD630_31240, cdf:CD630_08180, pdc:CDIF630_03362, cdc:CD196_1330, dwd:DSCW_49790, dat:HRM2_16600, dto:TOL2_C35980, mhi:Mhar_2273, bbp:BBPR_1114, cdf:CD630_08100, rpj:N234_36945, cdf:CD630_07230, cdc:CD196_0040, now:GBF35_11770, noa:BKM31_32915, mif:Metin_0155, mfs:MFS40622_0928, cdf:CD630_34270, cdf:CD630_34280, ols:Olsu_1422, cdc:CD196_1084, pbor:BSF38_00473, esc:Entcl_0775, vas:GT360_09370, ksc:CD178_02739, lbq:CKQ53_14005, cko:CKO_00437, kna:B0W47_00965, pzu:PHZ_c0552, cdf:CD630_01300, cdf:CD630_22060, rxy:Rxyl_1354, pdc:CDIF630_01434, vei:Veis_0353, fbt:D770_25305, lagg:B0E33_10030, carg:RSJ17_11065, taci:TDSAC_1224, cdf:CD630_24660, mro:MROS_1678, mesp:C1M53_09995, cdf:CD630_21991, pdc:CDIF630_02670, pdc:CDIF630_02669, cdf:CD630_01180, pfu:PF1771, cdf:CD630_21970, pdc:CDIF630_02431, cdf:CD630_01170, pdc:CDIF630_02672, cdf:CD630_21980, cdf:CD630_01160, cdf:CD630_01150, pdc:CDIF630_02671, slp:Slip_1534, pca:Pcar_2502, ctc:CTC_02417, cdf:CD630_19370, cdf:CD630_19360, dal:Dalk_2742, kst:KSMBR1_2007, oho:Oweho_1258, txy:Thexy_1257, pdf:CD630DERM_13110, rhb:NY08_5174, pfu:PF0075, toc:Toce_0214, cdf:CD630_19380, cdf:CD630_22330, cdf:CD630_22320, cdf:CD630_22310, tsh:Tsac_1655, cdf:CD630_15340, rsa:RSal33209_0845, cdf:CD630_27710, aba:Acid345_4728, llm:llmg_2331, cdf:CD630_08330, cdf:CD630_15660, vbs:EGM51_15505, cdf:CD630_28020, psf:PSE_3210, cdf:CD630_18060, pdc:CDIF630_02610, rhj:HZY79_12550, lgo:JCM16774_1759, lhf:JCM16775_0837, hhy:Halhy_4875, cdf:CD630_07280, cdf:CD630_15820, prg:RB151_009590, mmob:F6R98_20975, cdc:CD196_2555